Purine catabolism in Pseudomonas aeruginosa PAO1
Subsystem of AGORA2 Pseudomonas aeruginosa PAO1, a genome-scale metabolic model of Pseudomonas aeruginosa PAO1, version 2.01. It holds 17 reactions and 31 genes.
Reactions are grouped by the subsystem they have in other AGORA2 strains.

- 5-amino-1-(5-phospho-D-ribosyl)imidazole-4-carboxylate + proton => 5-amino-1-(5-phospho-D-ribosyl)imidazole + Carbon dioxide in the cytoplasm. 5aizc decarboxylase (EC 4.1.1.21), encoded by (DW52_RS0131080 and DW52_RS0131075) or DW52_RS0131075 or DW52_RS0131080. MetaNetX MNXR81638.
- Adenosine + Water + proton => Inosine + Ammonium in the cytoplasm. Adenosine Deaminase (EC 3.5.4.4), encoded by DW52_RS0100880 or WP_003112641.1. Rhea 24411; KEGG R01560; MetaNetX MNXR95432.
- Inosine + hydrogenphosphate <=> Hypoxanthine + alpha-D-Ribose 1-phosphate in the cytoplasm. Purine-Nucleoside Phosphorylase (Inosine) (EC 2.4.2.1, 2.4.2.15), encoded by DW52_RS0101830. Rhea 27649; KEGG R01863; MetaNetX MNXR103347.
- Deoxyinosine + hydrogenphosphate <=> 2-Deoxy-D-ribose 1-phosphate + Hypoxanthine in the cytoplasm. Purine-Nucleoside Phosphorylase (Deoxyinosine) (EC 2.4.2.1, 2.4.2.4), encoded by DW52_RS0101830. Rhea 27753; KEGG R02748; MetaNetX MNXR103348.
- 2-deoxyadenosine + hydrogenphosphate <=> 2-Deoxy-D-ribose 1-phosphate + Adenine in the cytoplasm. Purine-Nucleoside Phosphorylase (Deoxyadenosine) (EC 2.4.2.1), encoded by DW52_RS0101830. Rhea 27745; KEGG R02557; MetaNetX MNXR103344.
- Deoxyguanosine + hydrogenphosphate <=> 2-Deoxy-D-ribose 1-phosphate + Guanine in the cytoplasm. Purine-Nucleoside Phosphorylase (Deoxyguanosine) (EC 2.4.2.1, 2.4.2.4), encoded by DW52_RS0101830. Rhea 27741; KEGG R01969; MetaNetX MNXR103346.
- Guanine + Water + proton => Ammonium + Xanthine in the cytoplasm. Guanine Deaminase (EC 3.5.4.3), encoded by WP_003114680.1 or DW52_RS0108630 or DW52_RS0100850 or WP_003101232.1 or DW52_RS0100795 or DW52_RS0100880 or WP_003112641.1. Rhea 14668; KEGG R01676; MetaNetX MNXR100464.
- 5-Phospho-alpha-D-ribose 1-diphosphate + Xanthine => Diphosphate + Xanthosine 5-phosphate in the cytoplasm. xanthine phosphoribosyltransferase (EC 2.4.2.22, 2.4.2.8), encoded by DW52_RS0126725 or WP_003099341.1 or DW52_RS0130375 or WP_003110452.1. KEGG R02142; MetaNetX MNXR105243.
- Water + Nicotinamide adenine dinucleotide + Xanthine => proton + Nicotinamide adenine dinucleotide - reduced + Urate in the cytoplasm. Xanthine:NAD+ Oxidoreductase (EC 1.17.1.4), encoded by DW52_RS0110920 or (DW52_RS0108645 and DW52_RS0108640 and DW52_RS0108645). MetaNetX MNXR5348.
- Water + O2 + Urate => 5-Hydroxyisourate + Hydrogen peroxide in the cytoplasm. urate[c]:oxygen oxidoreductase (EC 1.7.3.3), encoded by WP_003089494.1. MetaNetX MNXR7357.
- 5-Hydroxyisourate + Water <=> 5-Hydroxy-2-oxo-4-ureido-2,5-dihydro-1H-imidazole-5-carboxylate + proton in the cytoplasm. 5-Hydroxyisourate amidohydrolase, encoded by WP_003097095.1 or DW52_RS0120375 or DW52_RS0131700 or WP_003112889.1.
- Guanosine + hydrogenphosphate <=> Guanine + alpha-D-Ribose 1-phosphate in the cytoplasm. Purine-Nucleoside Phosphorylase (Guanosine) (EC 2.4.2.1, 2.4.2.15), encoded by DW52_RS0101830. Rhea 13236; KEGG R02147; MetaNetX MNXR103345.
- Adenosine + Water => Adenine + D-ribose in the cytoplasm. adenosine hydrolase (EC 3.2.2.8), encoded by DW52_RS0100855 or DW52_RS0102520 or WP_003099900.1. MetaNetX MNXR68287.
- allantoate + Water <=> (-)-Ureidoglycolate + Urea in the cytoplasm. Allantoate amidinohydrolase (EC 3.5.3.4), encoded by DW52_RS0108600 or WP_003114681.1 or WP_003113438.1. MetaNetX MNXR665.
- Water + Ureidoglycine <=> Ammonium + (-)-Ureidoglycolate in the cytoplasm. Ureidoglycine aminohydrolase (EC 3.5.3.26), encoded by WP_003104504.1 or DW52_RS0101720. MetaNetX MNXR84385.
- Water + IMP => Inosine + hydrogenphosphate in the cytoplasm. 5-Nucleotidase (IMP) (EC 3.1.3.5, 3.1.3.99), encoded by WP_003114659.1. Rhea 27721; KEGG R01126; MetaNetX MNXR102030.
- 5-Ureido-4-imidazole carboxylate + Water + 2 proton <=> 4-Amino-5-imidazolecarboxylic acid + Carbon dioxide + Ammonium in the cytoplasm. 5-Ureido-4-imidazole carboxylate hydrolase, encoded by DW52_RS0101720 or WP_003104504.1.